Cardiolipin Biosynthesis CL(a-15:0/a-17:0/21:0/i-21:0) (PW372541)

Organism: Homo sapiens
Category: Metabolic

Description
Cardiolipin (CL) is an important component of the inner mitochondrial membrane where it constitutes about 20% of the total lipid composition. It is essential for the optimal function of numerous enzymes that are involved in mitochondrial energy metabolism (Wikipedia). Cardiolipin biosynthesis occurs mainly in the mitochondria, but there also exists an alternative synthesis route for CDP-diacylglycerol that takes place in the endoplasmic reticulum. This second route may supplement this pathway. All membrane-localized enzymes are coloured dark green in the image. First, dihydroxyacetone phosphate (or glycerone phosphate) from glycolysis is used by the cytosolic enzyme glycerol-3-phosphate dehydrogenase [NAD(+)] to synthesize sn-glycerol 3-phosphate. Second, the mitochondrial outer membrane enzyme glycerol-3-phosphate acyltransferase esterifies an acyl-group to the sn-1 position of sn-glycerol 3-phosphate to form 1-acyl-sn-glycerol 3-phosphate (lysophosphatidic acid or LPA). Third, the enzyme 1-acyl-sn-glycerol-3-phosphate acyltransferase converts LPA into phosphatidic acid (PA or 1,2-diacyl-sn-glycerol 3-phosphate) by esterifying an acyl-group to the sn-2 position of the glycerol backbone. PA is then transferred to the inner mitochondrial membrane to continue cardiolipin synthesis. Fourth, magnesium-dependent phosphatidate cytidylyltransferase catalyzes the conversion of PA into CDP-diacylglycerol. Fifth, CDP-diacylglycerol--glycerol-3-phosphate 3-phosphatidyltransferase synthesizes phosphatidylglycerophosphate (PGP). Sixth, phosphatidylglycerophosphatase and protein-tyrosine phosphatase dephosphorylates PGP to form phosphatidylglycerol (PG). Last, cardiolipin synthase catalyzes the synthesis of cardiolipin by transferring a phosphatidyl group from a second CDP-diacylglycerol to PG. It requires a divalent metal cation cofactor.

Reactions among these elements
1. Dihydroxyacetone phosphate + NADH => Glycerol 3-phosphate + NAD; enzyme: Glycerol-3-phosphate dehydrogenase [NAD(+)], cytoplasmic (GPD1)

Proteins
Glycerol-3-phosphate dehydrogenase [NAD(+)], cytoplasmic (GPD1, P21695); 1-Acyl-sn-glycerol-3-phosphate acyltransferase epsilon (AGPAT5, Q9NUQ2); Phosphatidate cytidylyltransferase 2 (CDS2, O95674); CDP-diacylglycerol--glycerol-3-phosphate 3-phosphatidyltransferase, mitochondrial (PGS1, Q32NB8); Phosphatidylglycerophosphatase and protein-tyrosine phosphatase 1 (PTPMT1, Q8WUK0); Cardiolipin synthase (CRLS1, Q9UJA2); Glycerol-3-phosphate acyltransferase

Genes in the diagram
GPAM

Metabolites
Anteisoheptadecanoyl-CoA; Anteisopentadecanoyl-CoA; CDP-DG(a-15:0/a-17:0); Coenzyme A; Cytidine monophosphate; Cytidine triphosphate; Dihydroxyacetone phosphate; Glycerol 3-phosphate; Hydrogen Ion; NAD; NADH; PG(16:0/16:0); Phosphate; Pyrophosphate; Water

References
PMID 16678169, PMID 21173190, PMID 22409430, PMID 18238778, PMID 16460752